One subsystem of Nostoc-punctiforme (paromita98/RECONSTRUCTION-OF-GENOME-SCALE-METABOLIC-MODEL), a genome-scale metabolic model of Nostoc punctiforme: 5 reactions and 2 genes.

1. (S)-malate:NAD+ oxidoreductase (decarboxylating), EC 1.1.1.38
   NAD + L-Malate => CO2 + Pyruvate + NADH  (cytosol)
   Genes: NC_010628_1_1214588_1215763

2. oxaloacetate carboxy-lyase (pyruvate-forming), EC 1.1.1.38
   H+ + Oxaloacetate => CO2 + Pyruvate  (cytosol)
   Genes: NC_010628_1_1214588_1215763

3. Acetate:CoA ligase (AMP-forming), EC 6.2.1.1
   ATP + CoA + Acetate => PPi + H+ + AMP + Acetyl-CoA  (cytosol)
   Genes: NC_010628_1_7747440_7745488

4. ATP:acetate adenylyltransferase, EC 6.2.1.1
   ATP + Acetate => PPi + Acetyl adenylate  (cytosol)
   Genes: NC_010628_1_7747440_7745488

5. acetyl adenylate:CoA acetyltransferase, EC 6.2.1.1
   CoA + Acetyl adenylate => H+ + AMP + Acetyl-CoA  (cytosol)
   Genes: NC_010628_1_7747440_7745488

Subsystem: chitin degradation to ethanol